SRR9220801.asm1 (Gibbons-Lab/2021_microbiome_course_data): Starch and sucrose metabolism
Organism: an organism or community that the file does not name
14 reactions and 14 genes.
The model file names no subsystems; reactions are grouped by the subsystem or pathway that their identifiers have in BiGG, VMH, KEGG or MetaCyc, so a group may be only a fragment of its pathway.

1. 6PHBG_2
   Cellobiose 6 phosphate C12H21O14P + H2O => D-Glucose 6-phosphate + D-Glucose + 2 H+  (cytosol)
   Genes: k141_67_55 or k141_76_104

2. Beta-fructofuranosidase (FFSD1r)
   H2O + Alpha,alpha'-Trehalose 6-phosphate <=> D-Fructose + D-Glucose 6-phosphate  (cytosol)
   Genes: k141_242_21
   MetaNetX MNXR99591

3. Maltose 6  phosphate glucosidase (MAL6PG), EC 3.2.1.122
   H2O + Maltose 6'-phosphate <=> D-Glucose 6-phosphate + D-Glucose  (cytosol)
   Genes: k141_242_21 or k141_67_55
   Rhea 20421, 20422; KEGG R00838, R06115; MetaNetX MNXR101336

4. Beta-glucosidase (BGLA), EC 3.2.1.21, 3.2.1.74
   Cellobiose + H2O <=> 2 D-Glucose  (cytosol)
   Genes: k141_68_17 or k141_90_24
   KEGG R00306, R06104; MetaNetX MNXR96241

5. Glycogen synthase  ADPGlc   4 units (GLCS3_1)
   4 ADPglucose => 4 ADP + Glycogen 4 units linear glucan + 4 H+  (cytosol)
   Genes: k141_222_88

6. 1 4 alpha glucan branching enzyme  glyg4n   bglyg4n (GLBRAN3)
   Glycogen 4 units linear glucan => Branching glycogen 4 units  (cytosol)
   Genes: k141_222_91

7. Glycogen phosphorylase  4 units (GLCP4)
   Branching glycogen 4 units + 4 Phosphate => 4 D-Glucose 1-phosphate  (cytosol)
   Genes: k141_222_87

8. Glycogen debranching enzyme  bglyg4n   glyg4n (GLDBRAN3)
   Branching glycogen 4 units => Glycogen 4 units linear glucan  (cytosol)
   Genes: k141_222_90

9. Glycogen phosphorylase  4 units (GLCP3)
   Glycogen 4 units linear glucan + 4 Phosphate => 4 D-Glucose 1-phosphate  (cytosol)
   Genes: k141_222_87

10. Isoamylase (ISOAML)
   Branching glycogen 4 units + H2O => Maltotetraose  (cytosol)
   Genes: k141_222_90

11. Alpha glucosidase (MALT), EC 3.2.1.20
   H2O + Maltose => 2 D-Glucose  (cytosol)
   Genes: k141_246_12 or k141_264_34
   KEGG R00028; MetaNetX MNXR101350

12. Maltose phosphorylase (MPL), EC 2.4.1.8
   Maltose + Phosphate => Beta D Glucose 1 phosphate + D-Glucose  (cytosol)
   Genes: k141_48_52
   Rhea 21116, 21117; KEGG R01555, R06040; MetaNetX MNXR101717

13. PGMT_2
   Beta D Glucose 1 phosphate => D-Glucose 6-phosphate  (cytosol)
   Genes: k141_48_53

14. MNXR86162 (PEPA)
   Maltose + Phosphate => H2O + Maltose 6'-phosphate  (cytosol)
   Genes: k141_148_39